Mada106 (Talon-Jost/SynCom): PHLOROGLUCINOL-DEG-PWY
Organism: an organism or community that the file does not name
5 reactions and 2 genes.

reaction | equation | compartment | EC | gene rule | PMID
Butanoyl-CoA:acetate CoA-transferase | Acetate + Butyryl-CoA <=> Acetyl-CoA + Butyrate | cytosol | 2.8.3.1, 2.8.3.8 | gnl_DSMZ_unitig_0_quiver_consensus_2292924_2293712 and gnl_DSMZ_unitig_0_quiver_consensus_2293747_2294373 | -
Acetoacetyl-CoA:acetate CoA-transferase | Acetate + Acetoacetyl-CoA <=> Acetyl-CoA + Acetoacetate | cytosol | 2.8.3.1, 2.8.3.8 | gnl_DSMZ_unitig_0_quiver_consensus_2292924_2293712 and gnl_DSMZ_unitig_0_quiver_consensus_2293747_2294373 | -
3-hydroxy-5-oxohexanoyl-CoA:acetate CoA-transferase | H+ + Acetyl-CoA + 3-Hydroxy-5-oxohexanoate <=> Acetate + 3-Hydroxy-5-oxohexanoyl-CoA | cytosol | 2.8.3.1, 2.8.3.8 | gnl_DSMZ_unitig_0_quiver_consensus_2292924_2293712 and gnl_DSMZ_unitig_0_quiver_consensus_2293747_2294373 | -
Acyl-CoA:acetate CoA-transferase | Acetate + Acyl-CoA => H+ + Acetyl-CoA + Alkanate | cytosol | 2.8.3.1, 2.8.3.8 | gnl_DSMZ_unitig_0_quiver_consensus_2292924_2293712 and gnl_DSMZ_unitig_0_quiver_consensus_2293747_2294373 | -
Acetyl-CoA:hexanoate-CoA transferase | Acetyl-CoA + Hexanoate <=> Acetate + Hexanoyl-CoA | cytosol | 2.8.3.1, 2.8.3.8 | gnl_DSMZ_unitig_0_quiver_consensus_2292924_2293712 and gnl_DSMZ_unitig_0_quiver_consensus_2293747_2294373 | -

Genes: gnl_DSMZ_unitig_0_quiver_consensus_2292924_2293712, gnl_DSMZ_unitig_0_quiver_consensus_2293747_2294373